BT (cumbof/muODE): ammonia assimilation cycle III
Organism: an organism or community that the file does not name
8 reactions and 9 genes.

- H2O + L-Asparagine => NH3 + L-Aspartate in the cytosol. L-Asparagine amidohydrolase (EC 3.5.1.38, 3.5.1.1), encoded by CP092641_1_4113.
- L-Aspartate => NH3 + Fumarate in the cytosol. L-Aspartate ammonia-lyase (EC 4.3.1.1), encoded by CP092641_1_4113 or CP092641_1_612.
- H2O + D-Glutamine => NH3 + D-Glutamate in the cytosol. D-Glutamine amidohydrolase (EC 3.5.1.38, 3.5.1.1), encoded by CP092641_1_4113.
- ATP + NH3 + Undecaprenyl-diphospho-N-acetylmuramoyl-(N-acetylglucosamine)-L-alanyl-D-glutamyl-L-lysyl-D-alanyl-D-alanine => H+ + ADP + Phosphate + Undecaprenyl-diphospho-N-acetylmuramoyl-(N-acetylglucosamine)-L-alanyl-D-glutaminyl-L-lysyl-D-alanyl-D-alanine in the cytosol. glutamine synthetase, putative (EC 6.3.1.2), encoded by CP092641_1_2246 or CP092641_1_3250.
- ATP + NH3 + Undecaprenyl-diphospho-N-acetylmuramoyl--N-acetylglucosamine-L-ala-D-glu-meso-2-6-diaminopimeloyl-D-ala-D-ala => H+ + ADP + Phosphate + Undecaprenyl-diphospho-N-acetylmuramoyl-(N-acetylglucosamine)-L-alanyl-D-glutaminyl-meso-2,6-diaminopimeloyl-D-alanyl-D-alanine in the cytosol. glutamine synthetase, putative (EC 6.3.1.2), encoded by CP092641_1_2246 or CP092641_1_3250.
- H2O + NADP + L-Glutamate <=> H+ + NADPH + 2-Oxoglutarate + NH3 in the cytosol. L-Glutamate:NADP+ oxidoreductase (deaminating) (EC 1.4.1.3, 1.4.1.4), encoded by ((CP092641_1_2217 or CP092641_1_3259) and CP092641_1_3260) or CP092641_1_4712 or CP092641_1_4715.
- ATP + L-Glutamate + NH3 => H+ + ADP + Phosphate + L-Glutamine in the cytosol. L-Glutamate:ammonia ligase (ADP-forming) (EC 6.3.1.2), encoded by CP092641_1_2246 or CP092641_1_3250.
- H2O + L-Glutamine => L-Glutamate + NH3 in the cytosol. L-Glutamine amidohydrolase (EC 3.5.1.38, 3.5.1.1), encoded by CP092641_1_4113.

Genes: CP092641_1_2217, CP092641_1_3259, CP092641_1_3260, CP092641_1_4712, CP092641_1_4715, CP092641_1_2246, CP092641_1_3250, CP092641_1_4113, CP092641_1_612